A KEGG organism pathway
Organism: Oricola thermophila (Prokaryotes > Bacteria > Alphaproteobacteria > Oricola) (part 1 of 2)
The steps and any description are KEGG's general ones. This genome's genes are matched to them by orthology.

[Reaction sequence 1]
Step 1: Pyruvate <=> (S)-2-Acetolactate. (S)-2-Acetolactate + CO2 <=> 2 Pyruvate (R00226, EC 2.2.1.6). Catalysed by acetolactate synthase I/II/III large subunit: HTY61_01725, HTY61_01795, HTY61_03515; acetolactate synthase I/III small subunit: ilvN (HTY61_01730).
Step 2: (S)-2-Acetolactate <=> 3-Hydroxy-3-methyl-2-oxobutanoic acid (R05071, EC 1.1.1.86). Catalysed by ketol-acid reductoisomerase: ilvC (HTY61_01765).
Step 3: 3-Hydroxy-3-methyl-2-oxobutanoic acid <=> (R)-2,3-Dihydroxy-3-methylbutanoate. (R)-2,3-Dihydroxy-3-methylbutanoate + NADP+ <=> 3-Hydroxy-3-methyl-2-oxobutanoic acid + NADPH + H+ (R04440, EC 1.1.1.86). Catalysed by ketol-acid reductoisomerase: ilvC.
  Alternative to steps 2-3: (S)-2-Acetolactate => (R)-2,3-Dihydroxy-3-methylbutanoate. (R)-2,3-Dihydroxy-3-methylbutanoate + NADP+ <=> (S)-2-Acetolactate + NADPH + H+ (R04439, EC 1.1.1.86). Catalysed by ketol-acid reductoisomerase: ilvC.
Step 4: (R)-2,3-Dihydroxy-3-methylbutanoate <=> 3-Methyl-2-oxobutanoic acid. (R)-2,3-Dihydroxy-3-methylbutanoate <=> 3-Methyl-2-oxobutanoic acid + H2O (R04441, EC 4.2.1.9). Catalysed by dihydroxy-acid dehydratase: ilvD (HTY61_18985).
Step 5: 3-Methyl-2-oxobutanoic acid <=> L-Valine. L-Valine + 2-Oxoglutarate <=> 3-Methyl-2-oxobutanoic acid + L-Glutamate (R01214, EC 2.6.1.42). Catalysed by branched-chain amino acid aminotransferase: HTY61_00885, HTY61_09635.
Step 6: New starting compound: 2-Oxobutanoate <=> (S)-2-Aceto-2-hydroxybutanoate. Pyruvate + 2-Oxobutanoate <=> (S)-2-Aceto-2-hydroxybutanoate + CO2 (R08648, EC 2.2.1.6). Catalysed by acetolactate synthase I/II/III large subunit: HTY61_01725, HTY61_01795, HTY61_03515; acetolactate synthase I/III small subunit: ilvN.
Step 7: (S)-2-Aceto-2-hydroxybutanoate <=> (R)-3-Hydroxy-3-methyl-2-oxopentanoate (R05069, EC 1.1.1.86). Catalysed by ketol-acid reductoisomerase: ilvC.
Step 8: (R)-3-Hydroxy-3-methyl-2-oxopentanoate <=> (R)-2,3-Dihydroxy-3-methylpentanoate. (R)-2,3-Dihydroxy-3-methylpentanoate + NADP+ <=> (R)-3-Hydroxy-3-methyl-2-oxopentanoate + NADPH + H+ (R05068, EC 1.1.1.86). Catalysed by ketol-acid reductoisomerase: ilvC.
Step 9: (R)-2,3-Dihydroxy-3-methylpentanoate <=> (S)-3-Methyl-2-oxopentanoic acid. (R)-2,3-Dihydroxy-3-methylpentanoate <=> (S)-3-Methyl-2-oxopentanoic acid + H2O (R05070, EC 4.2.1.9). Catalysed by dihydroxy-acid dehydratase: ilvD.
Step 10: (S)-3-Methyl-2-oxopentanoic acid <=> L-Isoleucine. L-Isoleucine + 2-Oxoglutarate <=> (S)-3-Methyl-2-oxopentanoic acid + L-Glutamate (R02199, EC 2.6.1.42). Catalysed by branched-chain amino acid aminotransferase: HTY61_00885, HTY61_09635.

[Reaction sequence 2]
Step 1: 5-Phospho-alpha-D-ribose 1-diphosphate <=> 1-(5-Phospho-D-ribosyl)-ATP. 1-(5-Phospho-D-ribosyl)-ATP + Diphosphate <=> ATP + 5-Phospho-alpha-D-ribose 1-diphosphate (R01071, EC 2.4.2.17). Catalysed by ATP phosphoribosyltransferase: HTY61_12595; ATP phosphoribosyltransferase regulatory subunit: HTY61_12590.
Step 2: 1-(5-Phospho-D-ribosyl)-ATP <=> Phosphoribosyl-AMP. 1-(5-Phospho-D-ribosyl)-ATP + H2O <=> Phosphoribosyl-AMP + Diphosphate (R04035, EC 3.6.1.31). Catalysed by phosphoribosyl-ATP pyrophosphohydrolase: HTY61_15820.
Step 3: Phosphoribosyl-AMP <=> 5-(5-Phospho-D-ribosylaminoformimino)-1-(5-phosphoribosyl)-imidazole-4-carboxamide. Phosphoribosyl-AMP + H2O <=> 5-(5-Phospho-D-ribosylaminoformimino)-1-(5-phosphoribosyl)-imidazole-4-carboxamide (R04037, EC 3.5.4.19). Catalysed by phosphoribosyl-AMP cyclohydrolase: hisI (HTY61_06210).
Step 4: 5-(5-Phospho-D-ribosylaminoformimino)-1-(5-phosphoribosyl)-imidazole-4-carboxamide <=> N-(5'-Phospho-D-1'-ribulosylformimino)-5-amino-1-(5''-phospho-D-ribosyl)-4-imidazolecarboxamide (R04640, EC 5.3.1.16). Catalysed by phosphoribosylformimino-5-aminoimidazole carboxamide ribotide isomerase: hisA (HTY61_15830).
Step 5: N-(5'-Phospho-D-1'-ribulosylformimino)-5-amino-1-(5''-phospho-D-ribosyl)-4-imidazolecarboxamide <=> D-erythro-1-(Imidazol-4-yl)glycerol 3-phosphate. N-(5'-Phospho-D-1'-ribulosylformimino)-5-amino-1-(5''-phospho-D-ribosyl)-4-imidazolecarboxamide + L-Glutamine <=> D-erythro-1-(Imidazol-4-yl)glycerol 3-phosphate + 1-(5'-Phosphoribosyl)-5-amino-4-imidazolecarboxamide + L-Glutamate (R04558, EC 4.3.2.10). Catalysed by imidazole glycerol-phosphate synthase subunit HisF: hisF (HTY61_15825); imidazole glycerol-phosphate synthase subunit HisH: hisH (HTY61_15835).
Step 6: D-erythro-1-(Imidazol-4-yl)glycerol 3-phosphate <=> 3-(Imidazol-4-yl)-2-oxopropyl phosphate. D-erythro-1-(Imidazol-4-yl)glycerol 3-phosphate <=> 3-(Imidazol-4-yl)-2-oxopropyl phosphate + H2O (R03457, EC 4.2.1.19). Catalysed by imidazoleglycerol-phosphate dehydratase: hisB (HTY61_15845).
Step 7: 3-(Imidazol-4-yl)-2-oxopropyl phosphate <=> L-Histidinol phosphate. L-Histidinol phosphate + 2-Oxoglutarate <=> 3-(Imidazol-4-yl)-2-oxopropyl phosphate + L-Glutamate (R03243, EC 2.6.1.9). Catalysed by histidinol-phosphate aminotransferase: HTY61_09030, HTY61_17610.
Step 8: L-Histidinol phosphate <=> L-Histidinol. L-Histidinol phosphate + H2O <=> L-Histidinol + Orthophosphate (R03013, EC 3.1.3.15). Catalysed by histidinol-phosphatase: hisN (HTY61_18835).
Step 9: L-Histidinol <=> L-Histidinal. L-Histidinol + NAD+ <=> L-Histidinal + NADH + H+ (R03012, EC 1.1.1.23). Catalysed by histidinol dehydrogenase: hisD (HTY61_01260).
Step 10: L-Histidinal <=> L-Histidine. L-Histidinal + H2O + NAD+ <=> L-Histidine + NADH + H+ (R01163, EC 1.1.1.23). Catalysed by histidinol dehydrogenase: hisD.

[Reaction sequence 3]
Step 1: Phosphoenolpyruvate + D-Erythrose 4-phosphate <=> 2-Dehydro-3-deoxy-D-arabino-heptonate 7-phosphate. Phosphoenolpyruvate + D-Erythrose 4-phosphate + H2O <=> 2-Dehydro-3-deoxy-D-arabino-heptonate 7-phosphate + Orthophosphate (R01826, EC 2.5.1.54). Catalysed by 3-deoxy-7-phosphoheptulonate synthase: HTY61_03825.
Step 2: 2-Dehydro-3-deoxy-D-arabino-heptonate 7-phosphate <=> 3-Dehydroquinate. 2-Dehydro-3-deoxy-D-arabino-heptonate 7-phosphate <=> 3-Dehydroquinate + Orthophosphate (R03083, EC 4.2.3.4). Catalysed by 3-dehydroquinate synthase: HTY61_17695.
Step 3: 3-Dehydroquinate <=> 3-Dehydroshikimate. 3-Dehydroquinate <=> 3-Dehydroshikimate + H2O (R03084, EC 4.2.1.10). Catalysed by 3-dehydroquinate dehydratase II: aroQ (HTY61_05810).
Step 4: 3-Dehydroshikimate <=> Shikimate. Shikimate + NADP+ <=> 3-Dehydroshikimate + NADPH + H+ (R02413, EC 1.1.1.25). Catalysed by shikimate dehydrogenase: HTY61_15915.
Step 5: Shikimate <=> Shikimate 3-phosphate. ATP + Shikimate <=> ADP + Shikimate 3-phosphate (R02412, EC 2.7.1.71). Catalysed by shikimate kinase: HTY61_17700.
Step 6: Shikimate 3-phosphate <=> 5-O-(1-Carboxyvinyl)-3-phosphoshikimate. Phosphoenolpyruvate + Shikimate 3-phosphate <=> Orthophosphate + 5-O-(1-Carboxyvinyl)-3-phosphoshikimate (R03460, EC 2.5.1.19). Catalysed by 3-phosphoshikimate 1-carboxyvinyltransferase: HTY61_04175, HTY61_14620.
Step 7: 5-O-(1-Carboxyvinyl)-3-phosphoshikimate <=> Chorismate. 5-O-(1-Carboxyvinyl)-3-phosphoshikimate <=> Chorismate + Orthophosphate (R01714, EC 4.2.3.5). Catalysed by chorismate synthase: aroC (HTY61_10755).

[Reaction sequence 4]
Step 1: Chorismate <=> Anthranilate. Chorismate + Ammonia <=> Anthranilate + Pyruvate + H2O (R00985, EC 4.1.3.27). Catalysed by anthranilate synthase: HTY61_00615. Alternatively: Chorismate + L-Glutamine <=> Anthranilate + Pyruvate + L-Glutamate (R00986, EC 4.1.3.27). Catalysed by anthranilate synthase: HTY61_00615.
Step 2: Anthranilate <=> N-(5-Phospho-D-ribosyl)anthranilate. N-(5-Phospho-D-ribosyl)anthranilate + Diphosphate <=> Anthranilate + 5-Phospho-alpha-D-ribose 1-diphosphate (R01073, EC 2.4.2.18). Catalysed by anthranilate phosphoribosyltransferase: trpD (HTY61_06430).
Step 3: N-(5-Phospho-D-ribosyl)anthranilate <=> 1-(2-Carboxyphenylamino)-1-deoxy-D-ribulose 5-phosphate (R03509, EC 5.3.1.24). Catalysed by phosphoribosylanthranilate isomerase: HTY61_15685.
Step 4: 1-(2-Carboxyphenylamino)-1-deoxy-D-ribulose 5-phosphate <=> Indoleglycerol phosphate. 1-(2-Carboxyphenylamino)-1-deoxy-D-ribulose 5-phosphate <=> Indoleglycerol phosphate + CO2 + H2O (R03508, EC 4.1.1.48). Catalysed by indole-3-glycerol phosphate synthase: trpC (HTY61_06425).
Step 5: Indoleglycerol phosphate <=> L-Tryptophan. L-Serine + Indoleglycerol phosphate <=> L-Tryptophan + D-Glyceraldehyde 3-phosphate + H2O (R02722, EC 4.2.1.20). Catalysed by tryptophan synthase alpha chain: HTY61_15705; tryptophan synthase beta chain: trpB (HTY61_15690).

[Reaction sequence 5]
Step 1: Acetyl-CoA + Oxaloacetate <=> Citrate. Citrate + CoA <=> Acetyl-CoA + H2O + Oxaloacetate (R00351, EC 2.3.3.1). Catalysed by citrate synthase: gltA (HTY61_06395).
Step 2: Citrate <=> cis-Aconitate. Citrate <=> cis-Aconitate + H2O (R01325, EC 4.2.1.3). Catalysed by aconitate hydratase A / 2-methylisocitrate dehydratase: acnA (HTY61_16320).
Step 3: cis-Aconitate <=> Isocitrate. Isocitrate <=> cis-Aconitate + H2O (R01900, EC 4.2.1.3). Catalysed by aconitate hydratase A / 2-methylisocitrate dehydratase: acnA.
Step 4: Isocitrate <=> Glyoxylate. Isocitrate <=> Succinate + Glyoxylate (R00479, EC 4.1.3.1). Catalysed by isocitrate/methylisocitrate lyase: HTY61_01455.
Step 5: Acetyl-CoA + Glyoxylate <=> (S)-Malate. (S)-Malate + CoA <=> Acetyl-CoA + H2O + Glyoxylate (R00472, EC 2.3.3.9). Catalysed by malate synthase: HTY61_15310.
Step 6: (S)-Malate <=> Oxaloacetate. (S)-Malate + NAD+ <=> Oxaloacetate + NADH + H+ (R00342, EC 1.1.1.37). Catalysed by malate dehydrogenase: mdh (HTY61_16570).

[Reaction sequence 6]
Step 1: L-Aspartate <=> 4-Phospho-L-aspartate. ATP + L-Aspartate <=> ADP + 4-Phospho-L-aspartate (R00480, EC 2.7.2.4). Catalysed by aspartate kinase: HTY61_17995.
Step 2: 4-Phospho-L-aspartate <=> L-Aspartate 4-semialdehyde. L-Aspartate 4-semialdehyde + Orthophosphate + NADP+ <=> 4-Phospho-L-aspartate + NADPH + H+ (R02291, EC 1.2.1.11). Catalysed by aspartate-semialdehyde dehydrogenase: HTY61_16065.
Step 3: L-Aspartate 4-semialdehyde <=> L-Homoserine. L-Homoserine + NAD+ <=> L-Aspartate 4-semialdehyde + NADH + H+ (R01773, EC 1.1.1.3). Catalysed by homoserine dehydrogenase: HTY61_04650. Alternatively: L-Homoserine + NADP+ <=> L-Aspartate 4-semialdehyde + NADPH + H+ (R01775, EC 1.1.1.3). Catalysed by homoserine dehydrogenase: HTY61_04650.
Step 4: L-Homoserine <=> O-Phospho-L-homoserine. ATP + L-Homoserine <=> ADP + O-Phospho-L-homoserine (R01771, EC 2.7.1.39). Catalysed by homoserine kinase type II: HTY61_10625.
Step 5: O-Phospho-L-homoserine <=> L-Threonine. O-Phospho-L-homoserine + H2O <=> L-Threonine + Orthophosphate (R01466, EC 4.2.3.1). Catalysed by threonine synthase: HTY61_10585.

[Reaction sequence 7]
Step 1: 3-Methyl-2-oxobutanoic acid + Acetyl-CoA <=> alpha-Isopropylmalate. alpha-Isopropylmalate + CoA <=> Acetyl-CoA + 3-Methyl-2-oxobutanoic acid + H2O (R01213, EC 2.3.3.13). Catalysed by 2-isopropylmalate synthase: leuA (HTY61_00645), HTY61_08285.
Step 2: alpha-Isopropylmalate <=> (2R,3S)-3-Isopropylmalate. alpha-Isopropylmalate <=> 2-Isopropylmaleate + H2O (R03968, EC 4.2.1.33). Catalysed by 3-isopropylmalate/(R)-2-methylmalate dehydratase large subunit: leuC (HTY61_12045), leuC (HTY61_16650); 3-isopropylmalate/(R)-2-methylmalate dehydratase small subunit: leuD (HTY61_12050), leuD (HTY61_16095). Then: (2R,3S)-3-Isopropylmalate <=> 2-Isopropylmaleate + H2O (R04001, EC 4.2.1.33). Catalysed by 3-isopropylmalate/(R)-2-methylmalate dehydratase large subunit: leuC; 3-isopropylmalate/(R)-2-methylmalate dehydratase small subunit: leuD.
Step 3: (2R,3S)-3-Isopropylmalate => 4-Methyl-2-oxopentanoate. (2R,3S)-3-Isopropylmalate + NAD+ <=> (2S)-2-Isopropyl-3-oxosuccinate + NADH + H+ (R04426, EC 1.1.1.85). Catalysed by 3-isopropylmalate dehydrogenase: HTY61_11905, leuB (HTY61_16075). Then: 4-Methyl-2-oxopentanoate + CO2 <=> (2S)-2-Isopropyl-3-oxosuccinate (R01652). Non-enzymatic.

[Reaction sequence 8 (genes listed for only part of it)]
Step 1: L-Glutamate <=> L-Glutamyl-tRNA(Glu). tRNA(Glu) + L-Glutamate + ATP <=> L-Glutamyl-tRNA(Glu) + Diphosphate + AMP (R05578, EC 6.1.1.17). Catalysed by glutamyl-tRNA synthetase: HTY61_03870, HTY61_06400.
Step 2: L-Glutamyl-tRNA(Glu) <=> (S)-4-Amino-5-oxopentanoate. Reaction R04109. No gene is listed for this step.
Step 3: (S)-4-Amino-5-oxopentanoate <=> 5-Aminolevulinate. 5-Aminolevulinate <=> (S)-4-Amino-5-oxopentanoate (R02272, EC 5.4.3.8). Catalysed by glutamate-1-semialdehyde 2,1-aminomutase: HTY61_05450.
Step 4: 5-Aminolevulinate <=> Porphobilinogen. 2 5-Aminolevulinate <=> Porphobilinogen + 2 H2O (R00036, EC 4.2.1.24). Catalysed by porphobilinogen synthase: hemB (HTY61_07710).
Step 5: Porphobilinogen <=> Hydroxymethylbilane. 4 Porphobilinogen + H2O <=> Hydroxymethylbilane + 4 Ammonia (R00084, EC 2.5.1.61). Catalysed by hydroxymethylbilane synthase: hemC (HTY61_16235).
Step 6: Hydroxymethylbilane <=> Uroporphyrinogen III. Hydroxymethylbilane <=> Uroporphyrinogen III + H2O (R03165, EC 4.2.1.75). Catalysed by uroporphyrinogen-III synthase: HTY61_16240.
Step 7: Uroporphyrinogen III <=> Coproporphyrinogen III. Uroporphyrinogen III <=> Coproporphyrinogen III + 4 CO2 (R03197, EC 4.1.1.37). Catalysed by uroporphyrinogen decarboxylase: HTY61_15925.
Step 8: Coproporphyrinogen III <=> Protoporphyrinogen IX. Coproporphyrinogen III + Oxygen <=> Protoporphyrinogen IX + 2 CO2 + 2 H2O (R03220, EC 1.3.3.3). Catalysed by coproporphyrinogen III oxidase: hemF (HTY61_00725). Alternatively: Coproporphyrinogen III + 2 S-Adenosyl-L-methionine <=> Protoporphyrinogen IX + 2 CO2 + 2 L-Methionine + 2 5'-Deoxyadenosine (R06895, EC 1.3.98.3). Catalysed by oxygen-independent coproporphyrinogen III oxidase: hemN (HTY61_02900).
Step 9: Protoporphyrinogen IX => Protoporphyrin. Protoporphyrinogen IX + 3 Quinone <=> Protoporphyrin + 3 Hydroquinone (R09489, EC 1.3.5.3). Catalysed by menaquinone-dependent protoporphyrinogen oxidase: HTY61_06950. Alternatively: Protoporphyrinogen IX + 3 Acceptor <=> Protoporphyrin + 3 Reduced acceptor (R12605, EC 1.3.99.-). Catalysed by protoporphyrinogen IX oxidase: hemJ (HTY61_15930).
Step 10: Protoporphyrin <=> Heme. Protoporphyrin + Fe2+ <=> Heme + 2 H+ (R00310, EC 4.98.1.1). Catalysed by protoporphyrin/coproporphyrin ferrochelatase: HTY61_19000.

[Reaction sequence 9 (genes listed for only part of it)]
Step 1: GTP <=> 2,5-Diamino-6-(5-phospho-D-ribosylamino)pyrimidin-4(3H)-one. GTP + 4 H2O <=> Formate + 2,5-Diamino-6-(5-phospho-D-ribosylamino)pyrimidin-4(3H)-one + 2 Orthophosphate (R00425, EC 3.5.4.25). Catalysed by 3,4-dihydroxy 2-butanone 4-phosphate synthase / GTP cyclohydrolase II: ribB (HTY61_10760).
Step 2: 2,5-Diamino-6-(5-phospho-D-ribosylamino)pyrimidin-4(3H)-one <=> 5-Amino-6-(5'-phosphoribosylamino)uracil. 2,5-Diamino-6-(5-phospho-D-ribosylamino)pyrimidin-4(3H)-one + H2O <=> 5-Amino-6-(5'-phosphoribosylamino)uracil + Ammonia (R03459, EC 3.5.4.26). Catalysed by diaminohydroxyphosphoribosylaminopyrimidine deaminase / 5-amino-6-(5-phosphoribosylamino)uracil reductase: ribD (HTY61_07680).
Step 3: 5-Amino-6-(5'-phosphoribosylamino)uracil <=> 5-Amino-6-(5'-phospho-D-ribitylamino)uracil. 5-Amino-6-(5'-phospho-D-ribitylamino)uracil + NADP+ <=> 5-Amino-6-(5'-phosphoribosylamino)uracil + NADPH + H+ (R03458, EC 1.1.1.193). Catalysed by diaminohydroxyphosphoribosylaminopyrimidine deaminase / 5-amino-6-(5-phosphoribosylamino)uracil reductase: ribD.
Step 4: 5-Amino-6-(5'-phospho-D-ribitylamino)uracil <=> 5-Amino-6-(1-D-ribitylamino)uracil. Reaction R07280. No gene is listed for this step.
Step 5: New starting compound: D-Ribulose 5-phosphate <=> L-3,4-Dihydroxybutan-2-one 4-phosphate. D-Ribulose 5-phosphate <=> L-3,4-Dihydroxybutan-2-one 4-phosphate + Formate (R07281, EC 4.1.99.12). Catalysed by 3,4-dihydroxy 2-butanone 4-phosphate synthase / GTP cyclohydrolase II: ribB.
Step 6: 5-Amino-6-(1-D-ribitylamino)uracil + L-3,4-Dihydroxybutan-2-one 4-phosphate <=> 6,7-Dimethyl-8-(D-ribityl)lumazine. 5-Amino-6-(1-D-ribitylamino)uracil + L-3,4-Dihydroxybutan-2-one 4-phosphate <=> 6,7-Dimethyl-8-(D-ribityl)lumazine + 2 H2O + Orthophosphate (R04457, EC 2.5.1.78). Catalysed by 6,7-dimethyl-8-ribityllumazine synthase: HTY61_07670, HTY61_11540.
Step 7: 6,7-Dimethyl-8-(D-ribityl)lumazine <=> Riboflavin. 2 6,7-Dimethyl-8-(D-ribityl)lumazine <=> Riboflavin + 5-Amino-6-(1-D-ribitylamino)uracil (R00066, EC 2.5.1.9). Catalysed by riboflavin synthase: HTY61_07675.
Step 8: Riboflavin <=> FMN. ATP + Riboflavin <=> ADP + FMN (R00549, EC 2.7.1.26). Catalysed by riboflavin kinase / FMN adenylyltransferase: HTY61_12495.
Step 9: FMN <=> FAD. ATP + FMN <=> Diphosphate + FAD (R00161, EC 2.7.7.2). Catalysed by riboflavin kinase / FMN adenylyltransferase: HTY61_12495.

[Reaction sequence 10 (genes listed for only part of it)]
Step 1: L-Aspartate <=> 4-Phospho-L-aspartate. Reaction R00480 (HTY61_17995), as in step 1 of reaction sequence 6.
Step 2: 4-Phospho-L-aspartate <=> L-Aspartate 4-semialdehyde. Reaction R02291 (HTY61_16065), as in step 2 of reaction sequence 6.
Step 3: L-Aspartate 4-semialdehyde <=> (2S,4S)-4-Hydroxy-2,3,4,5-tetrahydrodipicolinate. L-Aspartate 4-semialdehyde + Pyruvate <=> (2S,4S)-4-Hydroxy-2,3,4,5-tetrahydrodipicolinate + H2O (R10147, EC 4.3.3.7). Catalysed by 4-hydroxy-tetrahydrodipicolinate synthase: HTY61_08510, dapA (HTY61_11310).
Step 4: (2S,4S)-4-Hydroxy-2,3,4,5-tetrahydrodipicolinate <=> 2,3,4,5-Tetrahydrodipicolinate. 2,3,4,5-Tetrahydrodipicolinate + NAD+ + H2O <=> (2S,4S)-4-Hydroxy-2,3,4,5-tetrahydrodipicolinate + NADH + H+ (R04198, EC 1.17.1.8). Catalysed by 4-hydroxy-tetrahydrodipicolinate reductase: HTY61_15590. Alternatively: 2,3,4,5-Tetrahydrodipicolinate + NADP+ + H2O <=> (2S,4S)-4-Hydroxy-2,3,4,5-tetrahydrodipicolinate + NADPH + H+ (R04199, EC 1.17.1.8). Catalysed by 4-hydroxy-tetrahydrodipicolinate reductase: HTY61_15590.
Step 5: 2,3,4,5-Tetrahydrodipicolinate <=> LL-2,6-Diaminoheptanedioate. Reaction R07613. No gene is listed for this step.
Step 6: LL-2,6-Diaminoheptanedioate <=> meso-2,6-Diaminoheptanedioate (R02735, EC 5.1.1.7). Catalysed by diaminopimelate epimerase: HTY61_16530.
Step 7: meso-2,6-Diaminoheptanedioate <=> L-Lysine. meso-2,6-Diaminoheptanedioate <=> L-Lysine + CO2 (R00451, EC 4.1.1.20). Catalysed by diaminopimelate decarboxylase: lysA (HTY61_17550).

[Reaction sequence 11 (genes listed for only part of it)]
Step 1: D-Glyceraldehyde 3-phosphate + Pyruvate <=> 1-Deoxy-D-xylulose 5-phosphate. Pyruvate + D-Glyceraldehyde 3-phosphate <=> 1-Deoxy-D-xylulose 5-phosphate + CO2 (R05636, EC 2.2.1.7). Catalysed by 1-deoxy-D-xylulose-5-phosphate synthase: dxs (HTY61_10015).
Step 2: 1-Deoxy-D-xylulose 5-phosphate <=> 2-C-Methyl-D-erythritol 4-phosphate. Reaction R05688. No gene is listed for this step.
Step 3: 2-C-Methyl-D-erythritol 4-phosphate <=> 4-(Cytidine 5'-diphospho)-2-C-methyl-D-erythritol. 2-C-Methyl-D-erythritol 4-phosphate + CTP <=> 4-(Cytidine 5'-diphospho)-2-C-methyl-D-erythritol + Diphosphate (R05633, EC 2.7.7.60). Catalysed by 2-C-methyl-D-erythritol 4-phosphate cytidylyltransferase / 2-C-methyl-D-erythritol 2,4-cyclodiphosphate synthase: HTY61_06775.
Step 4: 4-(Cytidine 5'-diphospho)-2-C-methyl-D-erythritol <=> 2-Phospho-4-(cytidine 5'-diphospho)-2-C-methyl-D-erythritol. 4-(Cytidine 5'-diphospho)-2-C-methyl-D-erythritol + ATP <=> 2-Phospho-4-(cytidine 5'-diphospho)-2-C-methyl-D-erythritol + ADP (R05634, EC 2.7.1.148). Catalysed by 4-diphosphocytidyl-2-C-methyl-D-erythritol kinase: HTY61_10935.
Step 5: 2-Phospho-4-(cytidine 5'-diphospho)-2-C-methyl-D-erythritol <=> 2-C-Methyl-D-erythritol 2,4-cyclodiphosphate. 2-Phospho-4-(cytidine 5'-diphospho)-2-C-methyl-D-erythritol <=> 2-C-Methyl-D-erythritol 2,4-cyclodiphosphate + CMP (R05637, EC 4.6.1.12). Catalysed by 2-C-methyl-D-erythritol 4-phosphate cytidylyltransferase / 2-C-methyl-D-erythritol 2,4-cyclodiphosphate synthase: HTY61_06775.
Step 6: 2-C-Methyl-D-erythritol 2,4-cyclodiphosphate <=> 1-Hydroxy-2-methyl-2-butenyl 4-diphosphate. 2-C-Methyl-D-erythritol 2,4-cyclodiphosphate + 2 Reduced ferredoxin <=> 1-Hydroxy-2-methyl-2-butenyl 4-diphosphate + H2O + 2 Oxidized ferredoxin (R08689, EC 1.17.7.1). Catalysed by (E)-4-hydroxy-3-methylbut-2-enyl-diphosphate synthase: ispG (HTY61_16015). Alternatively: 1-Hydroxy-2-methyl-2-butenyl 4-diphosphate + H2O + Oxidized flavodoxin <=> 2-C-Methyl-D-erythritol 2,4-cyclodiphosphate + Reduced flavodoxin (R10859, EC 1.17.7.3). Catalysed by (E)-4-hydroxy-3-methylbut-2-enyl-diphosphate synthase: ispG.
Step 7: 1-Hydroxy-2-methyl-2-butenyl 4-diphosphate <=> Isopentenyl diphosphate. 1-Hydroxy-2-methyl-2-butenyl 4-diphosphate + 2 Reduced ferredoxin + 2 H+ <=> Isopentenyl diphosphate + 2 Oxidized ferredoxin + H2O (R05884, EC 1.17.7.4). Catalysed by 4-hydroxy-3-methylbut-2-en-1-yl diphosphate reductase: ispH (HTY61_10630).
Step 8: Isopentenyl diphosphate <=> Dimethylallyl diphosphate. Reaction R01123. No gene is listed for this step.

[Reaction sequence 12 (genes listed for only part of it)]
Step 1: L-Glutamyl-tRNA(Glu) <=> (S)-4-Amino-5-oxopentanoate. Reaction R04109. No gene is listed for this step.
Step 2: (S)-4-Amino-5-oxopentanoate <=> 5-Aminolevulinate. Reaction R02272 (HTY61_05450), as in step 3 of reaction sequence 8.
Step 3: 5-Aminolevulinate <=> Porphobilinogen. Reaction R00036 (hemB), as in step 4 of reaction sequence 8.
Step 4: Porphobilinogen <=> Hydroxymethylbilane. Reaction R00084 (hemC), as in step 5 of reaction sequence 8.
Step 5: Hydroxymethylbilane <=> Uroporphyrinogen III. Reaction R03165 (HTY61_16240), as in step 6 of reaction sequence 8.
Step 6: Uroporphyrinogen III <=> Precorrin 2. 2 S-Adenosyl-L-methionine + Uroporphyrinogen III <=> 2 S-Adenosyl-L-homocysteine + Precorrin 2 (R03194, EC 2.1.1.107). Catalysed by uroporphyrin-III C-methyltransferase / precorrin-2 dehydrogenase / sirohydrochlorin ferrochelatase: cobA (HTY61_10405); uroporphyrin-III C-methyltransferase: cobA (HTY61_02470).
Step 7: Precorrin 2 <=> Sirohydrochlorin. Precorrin 2 + NAD+ <=> Sirohydrochlorin + NADH + H+ (R03947, EC 1.3.1.76). Catalysed by uroporphyrin-III C-methyltransferase / precorrin-2 dehydrogenase / sirohydrochlorin ferrochelatase: cobA.
Step 8: Sirohydrochlorin <=> Siroheme. Siroheme + 2 H+ <=> Fe2+ + Sirohydrochlorin (R02864, EC 4.99.1.4). Catalysed by uroporphyrin-III C-methyltransferase / precorrin-2 dehydrogenase / sirohydrochlorin ferrochelatase: cobA.

[Reaction sequence 13 (genes listed for only part of it)]
Step 1: Chorismate <=> 4-Hydroxybenzoate. Reaction R01302. No gene is listed for this step.
Step 2: 4-Hydroxybenzoate + all-trans-Polyprenyl diphosphate <=> 4-Hydroxy-3-polyprenylbenzoate. all-trans-Polyprenyl diphosphate + 4-Hydroxybenzoate <=> 4-Hydroxy-3-polyprenylbenzoate + Diphosphate (R05000, EC 2.5.1.39). Catalysed by 4-hydroxybenzoate polyprenyltransferase: HTY61_10890.
Step 3: 4-Hydroxy-3-polyprenylbenzoate <=> 2-Polyprenylphenol. Reaction R04985. No gene is listed for this step.
Step 4: 2-Polyprenylphenol <=> 2-Polyprenyl-6-hydroxyphenol. Reaction R08768. No gene is listed for this step.
Step 5: 2-Polyprenyl-6-hydroxyphenol <=> 2-Polyprenyl-6-methoxyphenol. 2-Polyprenyl-6-hydroxyphenol + S-Adenosyl-L-methionine <=> 2-Polyprenyl-6-methoxyphenol + S-Adenosyl-L-homocysteine (R08769, EC 2.1.1.222). Catalysed by 2-polyprenyl-6-hydroxyphenyl methylase / 3-demethylubiquinone-9 3-methyltransferase: ubiG (HTY61_18000).
Step 6: 2-Polyprenyl-6-methoxyphenol <=> 2-Methoxy-6-all-trans-polyprenyl-1,4-benzoquinol. 2-Polyprenyl-6-methoxyphenol + Oxygen <=> 2-Methoxy-6-all-trans-polyprenyl-1,4-benzoquinol + H2O (R12658, EC 1.14.13.-). Catalysed by 2-octaprenyl-6-methoxyphenol hydroxylase: HTY61_06530, HTY61_16160.
Step 7: 2-Methoxy-6-all-trans-polyprenyl-1,4-benzoquinol <=> 5-Methoxy-2-methyl-3-(all-trans-polyprenyl)benzene-1,4-diol. S-Adenosyl-L-methionine + 2-Methoxy-6-all-trans-polyprenyl-1,4-benzoquinol <=> S-Adenosyl-L-homocysteine + 5-Methoxy-2-methyl-3-(all-trans-polyprenyl)benzene-1,4-diol (R09737, EC 2.1.1.201). Catalysed by demethylmenaquinone methyltransferase / 2-methoxy-6-polyprenyl-1,4-benzoquinol methylase: ubiE (HTY61_15450).
Step 8: 5-Methoxy-2-methyl-3-(all-trans-polyprenyl)benzene-1,4-diol <=> 3-Demethylubiquinol. Reaction R12067. No gene is listed for this step.
Step 9: 3-Demethylubiquinol <=> Ubiquinol. S-Adenosyl-L-methionine + 3-Demethylubiquinol <=> S-Adenosyl-L-homocysteine + Ubiquinol (R12657, EC 2.1.1.64). Catalysed by 2-polyprenyl-6-hydroxyphenyl methylase / 3-demethylubiquinone-9 3-methyltransferase: ubiG.

[Reaction sequence 14 (genes listed for only part of it)]
Step 1: Ammonia <=> L-Glutamine. ATP + L-Glutamate + Ammonia <=> ADP + Orthophosphate + L-Glutamine (R00253, EC 6.3.1.2). Catalysed by glutamine synthetase: glnA (HTY61_06920), HTY61_08585, HTY61_12815, HTY61_12875.
Step 2: L-Glutamine <=> Carbamoyl phosphate. 2 ATP + L-Glutamine + HCO3- + H2O <=> 2 ADP + Orthophosphate + L-Glutamate + Carbamoyl phosphate (R00575, EC 6.3.5.5). Catalysed by carbamoyl-phosphate synthase large subunit: carB (HTY61_10285); carbamoyl-phosphate synthase small subunit: carA (HTY61_10260).
Step 3: Carbamoyl phosphate <=> L-Citrulline. Carbamoyl phosphate + L-Ornithine <=> Orthophosphate + L-Citrulline (R01398, EC 2.1.3.3). Catalysed by ornithine carbamoyltransferase: argF (HTY61_13310).
Step 4: L-Citrulline <=> N-(L-Arginino)succinate. ATP + L-Citrulline + L-Aspartate <=> AMP + Diphosphate + N-(L-Arginino)succinate (R01954, EC 6.3.4.5). Catalysed by argininosuccinate synthase: HTY61_16460.
Step 5: N-(L-Arginino)succinate <=> L-Arginine. N-(L-Arginino)succinate <=> Fumarate + L-Arginine (R01086, EC 4.3.2.1). Catalysed by argininosuccinate lyase: argH (HTY61_17540).
Step 6: L-Arginine <=> CO2 + Ammonia. Reaction R13308. No gene is listed for this step.

[Reaction sequence 15 (genes listed for only part of it)]
Step 1: L-Valine <=> 3-Methyl-2-oxobutanoic acid. Reaction R01214 (HTY61_00885, HTY61_09635), as in step 5 of reaction sequence 1.
Step 2: 3-Methyl-2-oxobutanoic acid <=> 2-Dehydropantoate. 5,10-Methylenetetrahydrofolate + 3-Methyl-2-oxobutanoic acid + H2O <=> Tetrahydrofolate + 2-Dehydropantoate (R01226, EC 2.1.2.11). Catalysed by 3-methyl-2-oxobutanoate hydroxymethyltransferase: panB (HTY61_18775).
Step 3: 2-Dehydropantoate <=> (R)-Pantoate. (R)-Pantoate + NADP+ <=> 2-Dehydropantoate + NADPH + H+ (R02472, EC 1.1.1.169). Catalysed by 2-dehydropantoate 2-reductase: HTY61_15125, HTY61_17870.
Step 4: New starting compound: L-Aspartate <=> beta-Alanine. Reaction R00489. No gene is listed for this step.
Step 5: (R)-Pantoate + beta-Alanine <=> Pantothenate. ATP + (R)-Pantoate + beta-Alanine <=> AMP + Diphosphate + Pantothenate (R02473, EC 6.3.2.1). Catalysed by pantoate--beta-alanine ligase: HTY61_18780.

[Reaction sequence 16 (genes listed for only part of it)]
Step 1: D-Glucose 1-phosphate <=> ADP-glucose. ATP + D-Glucose 1-phosphate <=> Diphosphate + ADP-glucose (R00948, EC 2.7.7.27). Catalysed by glucose-1-phosphate adenylyltransferase: glgC (HTY61_14580).
Step 2: ADP-glucose <=> Amylose. ADP-glucose + Amylose <=> ADP + Amylose (R02421, EC 2.4.1.21). Catalysed by starch synthase: glgA (HTY61_14575).
Step 3: Amylose <=> Starch (R02110, EC 2.4.1.18). Catalysed by 1,4-alpha-glucan branching enzyme: glgB (HTY61_14585).
Step 4: Starch <=> Maltodextrin. Starch + n H2O <=> (n+1) Maltodextrin (R11261, EC 3.2.1.68). Catalysed by isoamylase: glgX (HTY61_14570).
Step 5: Maltodextrin <=> 1-alpha-D-[(1->4)-alpha-D-Glucosyl](n-1)-alpha-D-glucopyranoside. Reaction R01824. No gene is listed for this step.
Step 6: 1-alpha-D-[(1->4)-alpha-D-Glucosyl](n-1)-alpha-D-glucopyranoside <=> alpha,alpha-Trehalose. Reaction R11256. No gene is listed for this step.

[Reaction sequence 17]
Step 1: Chorismate <=> Prephenate (R01715, EC 5.4.99.5). Catalysed by chorismate mutase: HTY61_16550.
Step 2: Prephenate <=> Phenylpyruvate. Prephenate <=> Phenylpyruvate + H2O + CO2 (R01373, EC 4.2.1.51). Catalysed by prephenate dehydratase: HTY61_13800.
Step 3: Phenylpyruvate <=> L-Phenylalanine. L-Phenylalanine + 2-Oxoglutarate <=> Phenylpyruvate + L-Glutamate (R00694, EC 2.6.1.1, 2.6.1.9). Catalysed by aspartate aminotransferase: HTY61_01110; histidinol-phosphate aminotransferase: HTY61_09030, HTY61_17610.

[Reaction sequence 18 (genes listed for only part of it)]
Step 1: Dimethylallyl diphosphate + Isopentenyl diphosphate <=> Geranyl diphosphate. Dimethylallyl diphosphate + Isopentenyl diphosphate <=> Diphosphate + Geranyl diphosphate (R01658, EC 2.5.1.1). Catalysed by farnesyl diphosphate synthase: HTY61_16005.
Step 2: Geranyl diphosphate + Isopentenyl diphosphate <=> trans,trans-Farnesyl diphosphate. Geranyl diphosphate + Isopentenyl diphosphate <=> Diphosphate + trans,trans-Farnesyl diphosphate (R02003, EC 2.5.1.10). Catalysed by farnesyl diphosphate synthase: HTY61_16005.
Step 3: trans,trans-Farnesyl diphosphate + Isopentenyl diphosphate <=> Geranylgeranyl diphosphate. Reaction R02061. No gene is listed for this step.

[Further reactions]
  Geranylgeranyl diphosphate <=> Prephytoene diphosphate. 2 Geranylgeranyl diphosphate <=> Diphosphate + Prephytoene diphosphate (R02065, EC 2.5.1.32). Catalysed by 15-cis-phytoene synthase: HTY61_04415.
  Prephytoene diphosphate <=> 15-cis-Phytoene. Prephytoene diphosphate <=> Diphosphate + 15-cis-Phytoene (R04218, EC 2.5.1.32). Catalysed by 15-cis-phytoene synthase: HTY61_04415.
  Acetyl-CoA <=> Acetoacetyl-CoA. 2 Acetyl-CoA <=> CoA + Acetoacetyl-CoA (R00238, EC 2.3.1.9). Catalysed by acetyl-CoA C-acetyltransferase: HTY61_00410, HTY61_07410, HTY61_13160, HTY61_17455.
  (5S,6S)-6-Amino-5-hydroxycyclohexa-1,3-diene-1-carboxylate <=> (1R,6S)-6-Amino-5-oxocyclohex-2-ene-1-carboxylate (R09707, EC 5.3.3.17). Catalysed by trans-2,3-dihydro-3-hydroxyanthranilate isomerase: HTY61_01780.
  2-Phosphoglycolate <=> Glycolate. 2-Phosphoglycolate + H2O <=> Glycolate + Orthophosphate (R01334, EC 3.1.3.18). Catalysed by phosphoglycolate phosphatase: gph (HTY61_03600), HTY61_03800.
  Glycolate + Oxygen <=> Glyoxylate + Hydrogen peroxide (R00475, EC 1.1.3.15). Catalysed by glycolate dehydrogenase FAD-linked subunit: HTY61_12650; glycolate dehydrogenase FAD-binding subunit: glcE (HTY61_12645); glycolate dehydrogenase iron-sulfur subunit: glcF (HTY61_12635).
  Glycine <=> L-Serine. 5,10-Methylenetetrahydrofolate + Glycine + H2O <=> Tetrahydrofolate + L-Serine (R00945, EC 2.1.2.1). Catalysed by glycine hydroxymethyltransferase: HTY61_07690.
  Hydroxypyruvate <=> D-Glycerate. D-Glycerate + NAD+ <=> Hydroxypyruvate + NADH + H+ (R01388, EC 1.1.1.26, 1.1.1.81). Catalysed by glyoxylate reductase: HTY61_14200; glyoxylate/hydroxypyruvate reductase: HTY61_13840.
  Hydroxypyruvate <=> D-Glycerate. D-Glycerate + NADP+ <=> Hydroxypyruvate + NADPH + H+ (R01392, EC 1.1.1.79, 1.1.1.81). Catalysed by glyoxylate/hydroxypyruvate reductase: HTY61_13840.
  Glycine <=> Ammonia. Glycine + Tetrahydrofolate + NAD+ <=> 5,10-Methylenetetrahydrofolate + Ammonia + CO2 + NADH + H+ (R01221, EC 1.4.1.27). Catalysed by glycine cleavage system P protein (glycine dehydrogenase): gcvP (HTY61_08555); dihydrolipoyl dehydrogenase: lpdA (HTY61_06800), HTY61_16600; glycine cleavage system T protein (aminomethyltransferase): gcvT (HTY61_08545); glycine cleavage system H protein: gcvH (HTY61_08550).
  Demethylmenaquinol <=> Menaquinol. Demethylmenaquinol + S-Adenosyl-L-methionine <=> Menaquinol + S-Adenosyl-L-homocysteine (R09736, EC 2.1.1.163). Catalysed by demethylmenaquinone methyltransferase / 2-methoxy-6-polyprenyl-1,4-benzoquinol methylase: ubiE.
  D-Mannose 6-phosphate <=> D-Mannose 1-phosphate (R01818, EC 5.4.2.8). Catalysed by phosphomannomutase / phosphoglucomutase: HTY61_09675.
  Glycine <=> 5-Aminolevulinate. Succinyl-CoA + Glycine <=> 5-Aminolevulinate + CoA + CO2 (R00830, EC 2.3.1.37). Catalysed by 5-aminolevulinate synthase: hemA (HTY61_03345), hemA (HTY61_10400).
  Anthraniloyl-CoA <=> 2-Methylquinolin-4-ol. Anthraniloyl-CoA + 2 Malonyl-CoA <=> 2-Methylquinolin-4-ol + 3 CO2 + 3 CoA (R12049, EC 2.3.1.-). Catalysed by acyl carrier protein: HTY61_08150.
  Indoleglycerol phosphate <=> Indole. Indoleglycerol phosphate <=> Indole + D-Glyceraldehyde 3-phosphate (R02340, EC 4.2.1.20). Catalysed by tryptophan synthase alpha chain: HTY61_15705; tryptophan synthase beta chain: trpB.
  L-Methionine <=> S-Adenosyl-L-methionine. Orthophosphate + Diphosphate + S-Adenosyl-L-methionine <=> ATP + L-Methionine + H2O (R00177, EC 2.5.1.6). Catalysed by S-adenosylmethionine synthetase: HTY61_14300.
  L-Serine <=> O-Acetyl-L-serine. L-Serine + Acetyl-CoA <=> O-Acetyl-L-serine + CoA (R00586, EC 2.3.1.30). Catalysed by serine O-acetyltransferase: cysE (HTY61_06155).
  dTDP-4-oxo-6-deoxy-D-glucose <=> dTDP-4-dehydro-beta-L-rhamnose (R06514, EC 5.1.3.13). Catalysed by dTDP-4-dehydrorhamnose 3,5-epimerase: rfbC (HTY61_05465).
  L-Arogenate <=> L-Tyrosine. L-Arogenate + NAD+ <=> L-Tyrosine + CO2 + NADH + H+ (R00732, EC 1.3.1.43). Catalysed by cyclohexadieny/prephenate dehydrogenase: HTY61_17605.
  L-Ornithine <=> D-Ornithine (R00672, EC 5.1.1.12). Catalysed by ornithine racemase: HTY61_02855.
  L-Arogenate <=> L-Phenylalanine. L-Arogenate <=> L-Phenylalanine + H2O + CO2 (R00691, EC 4.2.1.51). Catalysed by prephenate dehydratase: HTY61_13800.
  L-Glutamate + L-Cysteine => gamma-L-Glutamyl-L-cysteine. ATP + L-Glutamate + L-Cysteine <=> ADP + Orthophosphate + gamma-L-Glutamyl-L-cysteine (R00894, EC 6.3.2.2). Catalysed by glutamate---cysteine ligase: HTY61_12705.
  trans,trans-Farnesyl diphosphate <=> di-trans,poly-cis-Undecaprenyl diphosphate. trans,trans-Farnesyl diphosphate + 8 Isopentenyl diphosphate <=> di-trans,poly-cis-Undecaprenyl diphosphate + 8 Diphosphate (R06447, EC 2.5.1.31). Catalysed by undecaprenyl diphosphate synthase: uppS (HTY61_06350).
  trans,trans-Farnesyl diphosphate <=> all-trans-Octaprenyl diphosphate. trans,trans-Farnesyl diphosphate + 5 Isopentenyl diphosphate <=> all-trans-Octaprenyl diphosphate + 5 Diphosphate (R09248, EC 2.5.1.90). Catalysed by octaprenyl-diphosphate synthase: HTY61_10925.
  Acyl-carrier protein + Malonyl-CoA <=> Malonyl-[acyl-carrier protein]. Malonyl-CoA + Acyl-carrier protein <=> CoA + Malonyl-[acyl-carrier protein] (R01626, EC 2.3.1.39). Catalysed by [acyl-carrier-protein] S-malonyltransferase: fabD (HTY61_08160).
  Acetyl-CoA <=> Malonyl-CoA. ATP + Acetyl-CoA + HCO3- <=> ADP + Orthophosphate + Malonyl-CoA (R00742, EC 6.4.1.2). Catalysed by acetyl-CoA carboxylase, biotin carboxylase subunit: accC (HTY61_05800); acetyl-CoA carboxylase carboxyl transferase subunit alpha: HTY61_17715; acetyl-CoA carboxylase carboxyl transferase subunit beta: HTY61_15710; acetyl-CoA carboxylase biotin carboxyl carrier protein: HTY61_05805.
  Acetaldehyde <=> Acetate. Acetaldehyde + NAD+ + H2O <=> Acetate + NADH + H+ (R00710, EC 1.2.1.3). Catalysed by aldehyde dehydrogenase (NAD+): HTY61_05285, HTY61_07475, HTY61_08405, HTY61_12915, HTY61_14255.
  Acetate <=> Acetyl-CoA. ATP + Acetate + CoA <=> AMP + Diphosphate + Acetyl-CoA (R00235, EC 6.2.1.1). Catalysed by acetyl-CoA synthetase: acs (HTY61_17375), HTY61_18075.
  cis-beta-D-Glucosyl-2-hydroxycinnamate <=> cis-2-Hydroxycinnamate. cis-beta-D-Glucosyl-2-hydroxycinnamate + H2O <=> cis-2-Hydroxycinnamate + D-Glucose (R04998, EC 3.2.1.21). Catalysed by beta-glucosidase: HTY61_17520.
  Acetaldehyde <=> Acetate. Acetaldehyde + NADP+ + H2O <=> Acetate + NADPH + H+ (R00711, EC 1.2.1.-). Catalysed by aldehyde dehydrogenase: HTY61_16330.
  Malonyl-CoA <=> Dodecanoyl-[acyl-carrier protein]. Malonyl-CoA + Acetyl-CoA <=> Dodecanoyl-[acyl-carrier protein] (R11671). Catalysed by 3-oxoacyl-[acyl-carrier protein] reductase: HTY61_00390, HTY61_03885, fabG (HTY61_08155), HTY61_12905; enoyl-[acyl-carrier protein] reductase I: fabI (HTY61_10745), fabI (HTY61_14225); [acyl-carrier-protein] S-malonyltransferase: fabD.

The pathway described above: Biosynthesis of secondary metabolites - Oricola thermophila
KEGG pathway orm01110
Class: Pathway map
